Inositol phosphate metabolism in Homo sapiens
Subsystem of blankName (saracardoso/Metabolic_Models), a genome-scale metabolic model of Homo sapiens. It holds 87 reactions and 108 genes.

- 5-pp-inspP5 + H2O -> H+ + myo-inositol-hexakisphosphate + Pi in the nucleus. MAR07654 (EC 2.7.4.21), encoded by IP6K2 or PPIP5K2 or IP6K3 or PPIP5K1 or IP6K1. Closed in the default model.
- 1D-myo-inositol-1,3,4,6-tetrakisphosphate + ATP -> 1D-myo-inositol-1,3,4,5,6-pentakisphosphate + ADP + H+ in the nucleus. MAR08800 (EC 2.7.1.151), encoded by IPMK. Closed in the default model.
- 1D-myo-inositol-bisdiphosphate-tetrakisphosphate + 2 H2O -> 1D-myo-inositol-1,3,4,5,6-pentakisphosphate + H+ + Pi + PPi in the nucleus. MAR08836 (EC 2.7.4.21), encoded by IP6K2 or PPIP5K2 or IP6K3 or PPIP5K1 or IP6K1. Closed in the default model.
- H2O + PI pool -> 1,2-diacylglycerol-LD-PI pool + H+ + inositol-1-phosphate in the cytosol. MAR00663 (EC 3.1.4.11), encoded by PLCB4 or PLCH1 or PLCD4 or PLCL1 or PLCG1 or PLCB2 or PLCE1 or PLCZ1 or PLCH2 or PLCB3 or PLCL2 or PLCD3 or PLCB1 or PLCD1 or PLCG2 or PLCXD2. PMID 11509606, 7356635. Closed in the default model.
- inositol-1-phosphate -> glucose-6-phosphate in the cytosol. MAR04308 (EC 5.5.1.4), encoded by ISYNA1. PMID 12941308. Closed in the default model.
- glucose-6-phosphate -> 1D-myo-inositol-3-phosphate in the cytosol. MAR06572 (EC 5.5.1.4), encoded by ISYNA1. Closed in the default model.
- 1D-myo-inositol-3-phosphate + H2O -> inositol + Pi in the cytosol. MAR06571 (EC 3.1.3.25), encoded by BPNT2 or IMPA1 or IMPA2.
- inositol + O2 -> glucuronate + H+ + H2O in the cytosol. MAR06539 (EC 1.13.99.1), encoded by MIOX. PMID 15504367, 2226462, 6822903. Closed in the default model.
- H2O + inositol-1-phosphate -> inositol + Pi in the cytosol. MAR06540 (EC 3.1.3.25), encoded by BPNT2 or IMPA1 or IMPA2. PMID 1319157, 2829849, 2906139, 2999094. Closed in the default model.
- ATP + PI pool -> 1-phosphatidyl-1D-myo-inositol-3-phosphate + ADP + H+ in the cytosol. MAR06542 (EC 2.7.1.137), encoded by PIK3C3. Closed in the default model.
- 1-phosphatidyl-1D-myo-inositol-3-phosphate + H2O -> PI pool + Pi in the cytosol. MAR06543 (EC 3.1.3.64), encoded by MTMR12 or MTM1. PMID 7556092. Closed in the default model.
- ATP + PI pool -> 1-phosphatidyl-1D-myo-inositol-4-phosphate + ADP + H+ in the cytosol. MAR06546 (EC 2.7.1.67), encoded by PI4K2B or PI4KB or PI4K2A or PI4KA. PMID 7556092.
- 1-phosphatidyl-1D-myo-inositol-4-phosphate + H2O -> PI pool + Pi in the cytosol. MAR06547 (EC 3.1.3.-), encoded by MTMR7 or PHPT1 or MTMR1 or MTMR2 or MTMR8 or TNS2 or NT5DC3 or FIG4 or PLPPR5 or NT5C or SGPP1 or CTDSPL2 or PTPRQ or MTMR6 or DUSP11 or PTPDC1 or PLPP7 or SGPP2 or MTMR14 or INPPL1 or PMPCA or INPP5F or NT5M or PLPP6 or SACM1L or MDP1. PMID 7556092. Closed in the default model.
- ATP + PI pool -> 1-phosphatidyl-1D-myo-inositol-5-phosphate + ADP + H+ in the cytosol. MAR06579 (EC 2.7.1.68), encoded by PIP5K1B or PIP5K1A or PIP5KL1 or PIP5K1C. PMID 9211928, 10231032, 11493657, 10358929. Closed in the default model.
- 1-phosphatidyl-1D-myo-inositol-5-phosphate + ATP -> ADP + H+ + phosphatidylinositol-4,5-bisphosphate in the cytosol. MAR06554 (EC 2.7.1.149), encoded by PIP4K2A or PIP4K2C or PIP4K2B. PMID 9356448, 7567999, 11756679, 9295334, 7567999, 11756679, 9356448, 7556092. Closed in the default model.
- H2O + phosphatidylinositol-4,5-bisphosphate -> 1-phosphatidyl-1D-myo-inositol-4-phosphate + Pi in the cytosol. MAR06552 (EC 3.1.3.36), encoded by SYNJ2 or OCRL or INPP5E or SYNJ1 or INPP5B. Closed in the default model.
- 1-phosphatidyl-1D-myo-inositol-4-phosphate + ATP -> 1-phosphatidyl-1D-myo-inositol-3,4-bisphosphate + ADP + H+ in the cytosol. MAR06548 (EC 2.7.1.154), encoded by (PIK3C2A and PIK3C2B) or PIK3C2G or PIK3R5. Closed in the default model.
- 1-phosphatidyl-1D-myo-inositol-3,4-bisphosphate + H2O -> 1-phosphatidyl-1D-myo-inositol-3-phosphate + Pi in the cytosol. MAR06549 (EC 3.1.3.66), encoded by INPP4A or INPP4B.
- 1-phosphatidyl-1D-myo-inositol-3-phosphate + ATP -> 1-phosphatidyl-myo-inositol-3,5-bisphosphate + ADP + H+ in the cytosol. MAR06544 (EC 2.7.1.150), encoded by PIKFYVE. PMID 9211928, 10231032, 11493657, 10358929. Closed in the default model.
- 1-phosphatidyl-myo-inositol-3,5-bisphosphate + H2O -> 1-phosphatidyl-1D-myo-inositol-3-phosphate + Pi in the cytosol. MAR06545 (EC 3.1.3.-), encoded by MTMR7 or PHPT1 or MTMR1 or MTMR2 or MTMR8 or TNS2 or NT5DC3 or FIG4 or PLPPR5 or NT5C or SGPP1 or CTDSPL2 or PTPRQ or MTMR6 or DUSP11 or PTPDC1 or PLPP7 or SGPP2 or MTMR14 or INPPL1 or PMPCA or INPP5F or ASB12 or NT5M or PLPP6 or SACM1L or MDP1. Closed in the default model.
- 1-phosphatidyl-1D-myo-inositol-3-phosphate + ATP -> 1-phosphatidyl-1D-myo-inositol-3,4-bisphosphate + ADP + H+ in the cytosol. MAR08813 (EC 2.7.1.68), encoded by PIP5K1B or PIP5K1A or PIP5KL1 or PIP5K1C.
- 1-phosphatidyl-1D-myo-inositol-3,4-bisphosphate + H2O -> 1-phosphatidyl-1D-myo-inositol-4-phosphate + Pi in the cytosol. MAR06550 (EC 3.1.3.67), encoded by TPTE2 or PTEN. Closed in the default model.
- 1-phosphatidyl-1D-myo-inositol-4-phosphate + ATP -> ADP + H+ + phosphatidylinositol-4,5-bisphosphate in the cytosol. MAR06551 (EC 2.7.1.68), encoded by PIP5K1B or PIP5K1A or PIP5KL1 or PIP5K1C. Closed in the default model.
- H2O + phosphatidylinositol-4,5-bisphosphate -> 1-phosphatidyl-1D-myo-inositol-5-phosphate + Pi in the cytosol. MAR06553 (EC 3.1.3.78), encoded by PIP4P2 or PIP4P1. Closed in the default model.
- 1-phosphatidyl-1D-myo-inositol-5-phosphate + H2O -> PI pool + Pi in the cytosol. MAR06583 (EC 3.1.3.67), encoded by TPTE2 or PTEN. PMID 7556092, 9367831. Closed in the default model.
- 1-phosphatidyl-1D-myo-inositol-5-phosphate + ATP -> 1-phosphatidyl-myo-inositol-3,5-bisphosphate + ADP + H+ in the cytosol. MAR06587 (EC 2.7.1.137), encoded by PIK3C3. PMID 9211928, 9043658, 11493657, 10358929. Closed in the default model.
- 1-phosphatidyl-1D-myo-inositol-5-phosphate + ATP -> ADP + H+ + phosphatidylinositol-3,5-bisphosphate in the cytosol. MAR08824 (EC 2.7.1.137), encoded by PIK3C3. Closed in the default model.
- H2O + phosphatidylinositol-3,5-bisphosphate -> 1-phosphatidyl-1D-myo-inositol-5-phosphate + Pi in the cytosol. MAR06591 (EC 3.1.3.-), encoded by MTMR7 or PHPT1 or MTMR1 or MTMR2 or MTMR8 or TNS2 or NT5DC3 or FIG4 or PLPPR5 or NT5C or SGPP1 or CTDSPL2 or PTPRQ or MTMR6 or DUSP11 or PTPDC1 or PLPP7 or SGPP2 or MTMR14 or INPPL1 or PMPCA or INPP5F or NT5M or PLPP6 or SACM1L or MDP1. PMID 7556092. Closed in the default model.
- ATP + phosphatidylinositol-3,5-bisphosphate -> ADP + H+ + phosphatidylinositol-3,4,5-trisphosphate in the cytosol. MAR06595 (EC 2.7.1.68), encoded by PIP5K1B or PIP5K1A or PIP5KL1 or PIP5K1C. PMID 9211928, 10231032, 11493657, 10358929. Closed in the default model.
- H2O + phosphatidylinositol-3,4,5-trisphosphate -> phosphatidylinositol-4,5-bisphosphate + Pi in the cytosol. MAR06556 (EC 3.1.3.67), encoded by TPTE2 or PTEN. Closed in the default model.
- ATP + phosphatidylinositol-4,5-bisphosphate -> ADP + H+ + phosphatidylinositol-3,4,5-trisphosphate in the cytosol. MAR06555 (EC 2.7.1.153), encoded by (PIK3CA and PIK3R1) or PIK3CB or PIK3R2 or PIK3CG or PIK3R3 or HCST or PIK3R5 or PIK3CD or PIK3R6. Closed in the default model.
- H2O + phosphatidylinositol-3,4,5-trisphosphate -> 1-phosphatidyl-1D-myo-inositol-3,4-bisphosphate + Pi in the cytosol. MAR06557 (EC 3.1.3.-), encoded by MTMR7 or PHPT1 or MTMR1 or MTMR2 or MTMR8 or TNS2 or NT5DC3 or FIG4 or PLPPR5 or NT5C or SGPP1 or CTDSPL2 or PTPRQ or MTMR6 or DUSP11 or PTPDC1 or PLPP7 or SGPP2 or MTMR14 or INPPL1 or PMPCA or INPP5F or ASB12 or NT5M or PLPP6 or SACM1L or MDP1. PMID 7556092. Closed in the default model.
- 1-phosphatidyl-1D-myo-inositol-3,4-bisphosphate + ATP -> ADP + H+ + phosphatidylinositol-3,4,5-trisphosphate in the cytosol. MAR06592 (EC 2.7.1.68), encoded by PIP5K1B or PIP5K1A or PIP5KL1 or PIP5K1C. PMID 9211928, 10231032, 11493657, 10358929. Closed in the default model.
- H2O + phosphatidylinositol-3,4,5-trisphosphate -> phosphatidylinositol-3,5-bisphosphate + Pi in the cytosol. MAR06558 (EC 3.1.3.67), encoded by TPTE2 or PTEN. PMID 7556092. Closed in the default model.
- H2O + phosphatidylinositol-4,5-bisphosphate -> 1,2-diacylglycerol-LD-PI pool + D-myo-inositol-1,4,5-trisphosphate + H+ in the cytosol. MAR06559 (EC 3.1.4.11), encoded by PLCB4 or PLCH1 or PLCD4 or PLCL1 or PLCG1 or PLCB2 or PLCE1 or PLCZ1 or PLCH2 or PLCB3 or PLCL2 or PLCD3 or PLCB1 or PLCD1 or PLCG2 or PLCXD2.
- D-myo-inositol-1,4,5-trisphosphate + H2O -> 1D-myo-inositol-1,4-bisphosphate + Pi in the cytosol. MAR06560 (EC 3.1.3.56), encoded by INPP5A or INPP5K or INPP5J. Closed in the default model.
- 1D-myo-inositol-1,4-bisphosphate + H2O -> 1D-myo-inositol-4-phosphate + Pi in the cytosol. MAR06561 (EC 3.1.3.57), encoded by INPP1.
- 1D-myo-inositol-4-phosphate + H2O -> inositol + Pi in the cytosol. MAR06562 (EC 3.1.3.25), encoded by BPNT2 or IMPA1 or IMPA2.
- 1D-myo-inositol-1,4-bisphosphate + H2O -> inositol-1-phosphate + Pi in the cytosol. MAR08806, no gene assigned. Closed in the default model.
- ATP + D-myo-inositol-1,4,5-trisphosphate -> 1D-myo-inositol-1,3,4,5-tetrakisphosphate + ADP + H+ in the cytosol. MAR06563 (EC 2.7.1.127), encoded by ITPKC or ITPKA or ITPKB.
- 1D-myo-inositol-1,3,4,5-tetrakisphosphate + H2O -> D-myo-inositol-1,4,5-trisphosphate + Pi in the cytosol. MAR06564 (EC 3.1.3.62), encoded by MINPP1. Closed in the default model.
- ATP + D-myo-inositol-1,4,5-trisphosphate -> 1D-myo-inositol-1,4,5,6-tetrakisphosphate + ADP + H+ in the cytosol. MAR06573 (EC 2.7.1.151), encoded by IPMK. Closed in the default model.
- 1D-myo-inositol-1,4,5,6-tetrakisphosphate + ATP -> 1D-myo-inositol-1,3,4,5,6-pentakisphosphate + ADP + H+ in the cytosol. MAR06574 (EC 2.7.1.151), encoded by IPMK. Closed in the default model.
- 1D-myo-inositol-1,3,4,5,6-pentakisphosphate + ATP -> ADP + H+ + myo-inositol-hexakisphosphate in the cytosol. MAR06576 (EC 2.7.1.158), encoded by IPPK. Closed in the default model.
- ATP + myo-inositol-hexakisphosphate -> 5-pp-inspP5 + ADP in the cytosol. MAR07652 (EC 2.7.4.21), encoded by IP6K2 or PPIP5K2 or IP6K3 or PPIP5K1 or IP6K1. Closed in the default model.
- 5-pp-inspP5 + H2O -> H+ + myo-inositol-hexakisphosphate + Pi in the cytosol. MAR07655 (EC 3.6.1.52), encoded by NUDT10 or NUDT4 or NUDT11 or NUDT3. Closed in the default model.
- 5-pp-inspP5 + ATP -> 1D-myo-inositol-bisdiphosphate-tetrakisphosphate + ADP in the cytosol. MAR07656 (EC 2.7.4.24), encoded by PPIP5K2 or PPIP5K1. Closed in the default model.
- 1D-myo-inositol-bisdiphosphate-tetrakisphosphate + 2 H2O -> 1D-myo-inositol-1,3,4,5,6-pentakisphosphate + H+ + Pi + PPi in the cytosol. MAR08835 (EC 2.7.4.21), encoded by IP6K2 or PPIP5K2 or IP6K3 or PPIP5K1 or IP6K1. Closed in the default model.
- 1D-myo-inositol-1,3,4,5,6-pentakisphosphate + H2O -> 1D-myo-inositol-1,4,5,6-tetrakisphosphate + Pi in the cytosol. MAR10067, encoded by IPMK. Closed in the default model.
- 1D-myo-inositol-1,4,5,6-tetrakisphosphate + H2O -> D-myo-inositol-1,4,5-trisphosphate + Pi in the cytosol. MAR10068, no gene assigned. Closed in the default model.
- 1D-myo-inositol-1,3,4,5-tetrakisphosphate + H2O -> 1D-myo-inositol-1,3,4-trisphosphate + Pi in the cytosol. MAR06565 (EC 3.1.3.56, 3.1.3.86), encoded by INPP5A or INPP5K or INPP5D or INPP5J.
- 1D-myo-inositol-1,3,4-trisphosphate + ATP -> 1D-myo-inositol-1,3,4,5-tetrakisphosphate + ADP + H+ in the cytosol. MAR06566 (EC 2.7.1.159), encoded by ITPK1. Closed in the default model.
- 1D-myo-inositol-1,3,4-trisphosphate + ATP -> 1D-myo-inositol-1,3,4,6-tetrakisphosphate + ADP + H+ in the cytosol. MAR06567 (EC 2.7.1.159), encoded by ITPK1. Closed in the default model.
- 1D-myo-inositol-1,3,4,6-tetrakisphosphate + ATP -> 1D-myo-inositol-1,3,4,5,6-pentakisphosphate + ADP + H+ in the cytosol. MAR06568 (EC 2.7.1.140), encoded by IPMK. Closed in the default model.
- 1D-myo-inositol-1,3,4-trisphosphate + H2O -> 1D-myo-inositol-3,4-bisphosphate + Pi in the cytosol. MAR06569 (EC 3.1.3.57), encoded by INPP1.
- 1D-myo-inositol-3,4-bisphosphate + H2O -> 1D-myo-inositol-3-phosphate + Pi in the cytosol. MAR06570 (EC 3.1.3.66), encoded by INPP4A or INPP4B.
- 1D-myo-inositol-1,3,4-trisphosphate + H2O -> inositol-1,3-bisphosphate + Pi in the cytosol. MAR08801, no gene assigned. Closed in the default model.
- H2O + inositol-1,3-bisphosphate -> inositol-1-phosphate + Pi in the cytosol. MAR08802, encoded by MTM1. Closed in the default model.
- 1-phosphatidyl-1D-myo-inositol-4-phosphate + H2O -> 1,2-diacylglycerol-LD-PI pool + 1D-myo-inositol-1,4-bisphosphate + H+ in the cytosol. MAR08822 (EC 3.1.4.11), encoded by PLCB4 or PLCH1 or PLCD4 or PLCL1 or PLCG1 or PLCB2 or PLCE1 or PLCZ1 or PLCH2 or PLCB3 or PLCL2 or PLCD3 or PLCB1 or PLCD1 or PLCG2 or PLCXD2.
- 1-phosphatidyl-1D-myo-inositol-3-phosphate + ATP -> ADP + H+ + phosphatidylinositol-3,5-bisphosphate in the cytosol. MAR08815 (EC 2.7.1.68), encoded by PIP5K1B or PIP5K1A or PIP5KL1 or PIP5K1C. Closed in the default model.
- ATP + PI pool -> 1-phosphatidyl-1D-myo-inositol-5-phosphate + ADP + H+ in the Golgi apparatus. MAR06580 (EC 2.7.1.68), encoded by PIP5K1B or PIP5K1A or PIP5KL1 or PIP5K1C. PMID 9211928, 10231032, 11493657, 10358929. Closed in the default model.
- 1-phosphatidyl-1D-myo-inositol-5-phosphate + H2O -> PI pool + Pi in the Golgi apparatus. MAR06584 (EC 3.1.3.67), encoded by TPTE2 or PTEN. PMID 7556092, 9367831. Closed in the default model.
- ATP + PI pool -> 1-phosphatidyl-1D-myo-inositol-5-phosphate + ADP + H+ in the endoplasmic reticulum. MAR06581 (EC 2.7.1.68), encoded by PIP5K1B or PIP5K1A or PIP5KL1 or PIP5K1C. PMID 9211928, 10231032, 11493657, 10358929. Closed in the default model.
- 1-phosphatidyl-1D-myo-inositol-5-phosphate + H2O -> PI pool + Pi in the endoplasmic reticulum. MAR06585 (EC 3.1.3.67), encoded by TPTE2 or PTEN. PMID 7556092, 9367831. Closed in the default model.
- 1D-myo-inositol-1,3,4,5-tetrakisphosphate + ATP -> 1D-myo-inositol-1,3,4,5,6-pentakisphosphate + ADP + H+ in the nucleus. MAR08799 (EC 2.7.1.151), encoded by IPMK. Closed in the default model.
- 1D-myo-inositol-1,4,5,6-tetrakisphosphate + ATP -> 1D-myo-inositol-1,3,4,5,6-pentakisphosphate + ADP + H+ in the nucleus. MAR08803 (EC 2.7.1.151), encoded by IPMK. Closed in the default model.
- ATP + D-myo-inositol-1,4,5-trisphosphate -> 1D-myo-inositol-1,4,5,6-tetrakisphosphate + ADP + H+ in the nucleus. MAR08804 (EC 2.7.1.151), encoded by IPMK. Closed in the default model.
- ATP + D-myo-inositol-1,4,5-trisphosphate -> 1D-myo-inositol-1,3,4,5-tetrakisphosphate + ADP + H+ in the nucleus. MAR08805 (EC 2.7.1.151), encoded by IPMK. Closed in the default model.
- H2O + phosphatidylinositol-3,4,5-trisphosphate -> phosphatidylinositol-4,5-bisphosphate + Pi in the nucleus. MAR08807 (EC 3.1.3.67), encoded by PTEN. Closed in the default model.
- ATP + phosphatidylinositol-4,5-bisphosphate -> ADP + H+ + phosphatidylinositol-3,4,5-trisphosphate in the nucleus. MAR08816, encoded by PIK3CB or PIK3CG or PIK3CA or PIK3CD. Closed in the default model.
- H2O + phosphatidylinositol-3,4,5-trisphosphate -> 1-phosphatidyl-1D-myo-inositol-3,4-bisphosphate + Pi in the nucleus. MAR08808, encoded by INPPL1 or INPP5D. Closed in the default model.
- 1-phosphatidyl-1D-myo-inositol-3,4-bisphosphate + H2O -> 1-phosphatidyl-1D-myo-inositol-4-phosphate + Pi in the nucleus. MAR08809, encoded by MTM1.
- 1-phosphatidyl-1D-myo-inositol-4-phosphate + ATP -> 1-phosphatidyl-1D-myo-inositol-3,4-bisphosphate + ADP + H+ in the nucleus. MAR08819, encoded by (PIK3C2A and PIK3C2B) or PIK3C2G.
- 1-phosphatidyl-1D-myo-inositol-3,4-bisphosphate + H2O -> 1-phosphatidyl-1D-myo-inositol-3-phosphate + Pi in the nucleus. MAR08810, encoded by INPP4A or INPP4B.
- 1-phosphatidyl-1D-myo-inositol-3-phosphate + H2O -> PI pool + Pi in the nucleus. MAR08812, encoded by MTM1. Closed in the default model.
- ATP + PI pool -> 1-phosphatidyl-1D-myo-inositol-3-phosphate + ADP + H+ in the nucleus. MAR08829, encoded by PIK3C3. Closed in the default model.
- 1-phosphatidyl-1D-myo-inositol-3-phosphate + ATP -> 1-phosphatidyl-1D-myo-inositol-3,4-bisphosphate + ADP + H+ in the nucleus. MAR08814, encoded by PIP5K1B or PIP5K1A or PIP5KL1 or PIP5K1C.
- 1-phosphatidyl-1D-myo-inositol-3,4-bisphosphate + ATP -> ADP + H+ + phosphatidylinositol-3,4,5-trisphosphate in the nucleus. MAR08811, encoded by PIP5K1B or PIP5K1A or PIP5KL1 or PIP5K1C. Closed in the default model.
- ATP + PI pool -> 1-phosphatidyl-1D-myo-inositol-4-phosphate + ADP + H+ in the nucleus. MAR08830, encoded by PI4K2B or PI4KB or PI4K2A or PI4KA. Closed in the default model.
- 1-phosphatidyl-1D-myo-inositol-4-phosphate + H2O -> PI pool + Pi in the nucleus. MAR08820, no gene assigned. Closed in the default model.
- ATP + PI pool -> 1-phosphatidyl-1D-myo-inositol-5-phosphate + ADP + H+ in the nucleus. MAR08831, encoded by PIP5K1B or PIP5K1A or PIP5KL1 or PIP5K1C.
- 1-phosphatidyl-1D-myo-inositol-5-phosphate + ATP -> ADP + H+ + phosphatidylinositol-4,5-bisphosphate in the nucleus. MAR08826, encoded by PIP4K2A or PIP4K2C or PIP4K2B. Closed in the default model.
- H2O + phosphatidylinositol-4,5-bisphosphate -> 1-phosphatidyl-1D-myo-inositol-4-phosphate + Pi in the nucleus. MAR08817, encoded by SYNJ2 or OCRL or INPP5E or SYNJ1 or INPP5B. Closed in the default model.
- 1-phosphatidyl-1D-myo-inositol-4-phosphate + ATP -> ADP + H+ + phosphatidylinositol-4,5-bisphosphate in the nucleus. MAR08821, encoded by PIP5K1B or PIP5K1A or PIP5KL1 or PIP5K1C. Closed in the default model.
- H2O + phosphatidylinositol-4,5-bisphosphate -> D-myo-inositol-1,4,5-trisphosphate + H+ + 1,2-diacylglycerol-LD-PI pool in the nucleus. MAR08818 (EC 3.1.4.11), encoded by PLCB4 or PLCD4 or PLCG1 or PLCB2 or PLCE1 or PLCZ1 or PLCB3 or PLCD3 or PLCB1 or PLCD1 or PLCG2. Closed in the default model.
- 1-phosphatidyl-1D-myo-inositol-4-phosphate + H2O -> 1D-myo-inositol-1,4-bisphosphate + H+ + 1,2-diacylglycerol-LD-PI pool in the nucleus. MAR08823 (EC 3.1.4.11), encoded by PLCB1. Closed in the default model.
- H2O + PI pool -> H+ + inositol-1-phosphate + 1,2-diacylglycerol-LD-PI pool in the nucleus. MAR08833 (EC 3.1.4.11), encoded by PLCB1. Closed in the default model.

Genes: PLCB4, PLCH1, PLCD4, PLCL1, PLCG1, PLCB2, PLCE1, PLCZ1, PLCH2, PLCB3, PLCL2, PLCD3, PLCB1, PLCD1, PLCG2, PLCXD2, ISYNA1, MIOX, BPNT2, IMPA1, IMPA2, PIK3C3, MTMR12, MTM1, PIKFYVE, MTMR7, PHPT1, MTMR1, MTMR2, MTMR8, TNS2, NT5DC3, FIG4, PLPPR5, NT5C, SGPP1, CTDSPL2, PTPRQ, MTMR6, DUSP11, PTPDC1, PLPP7, SGPP2, MTMR14, INPPL1, PMPCA, INPP5F, ASB12, NT5M, PLPP6, SACM1L, MDP1, PI4K2B, PI4KB, PI4K2A, PI4KA, PIK3C2A, PIK3C2B, PIK3C2G, PIK3R5, INPP4A, INPP4B, TPTE2, PTEN, PIP5K1B, PIP5K1A, PIP5KL1, PIP5K1C, SYNJ2, OCRL, INPP5E, SYNJ1, INPP5B, PIP4P2, PIP4P1, PIP4K2A, PIP4K2C, PIP4K2B, PIK3CA, PIK3R1, PIK3CB, PIK3R2, PIK3CG, PIK3R3, HCST, PIK3CD, PIK3R6, INPP5A, INPP5K, INPP5J, INPP1, ITPKC, ITPKA, ITPKB, MINPP1, INPP5D, ITPK1, IPMK, IPPK, IP6K2, PPIP5K2, IP6K3, PPIP5K1, IP6K1, NUDT10, NUDT4, NUDT11, NUDT3